Lysine degradation in an organism that the file does not name
Subsystem of iCEL1314 (Mouse-GEM), a genome-scale metabolic model of an organism that the file does not name. It holds 7 reactions and 8 genes.

1. RM00716, EC 1.5.1.8
   H+ + 2-Oxoglutarate + Nicotinamide adenine dinucleotide phosphate - reduced + L-Lysine <-> H2O + Nicotinamide adenine dinucleotide phosphate + L-Saccharopine  (mitochondrion)
   Genes: R02D3.1

2. RM02313, EC 1.5.1.9
   Nicotinamide adenine dinucleotide + H2O + L-Saccharopine <-> Nicotinamide adenine dinucleotide - reduced + H+ + L-Glutamate + L-2-Aminoadipate 6-semialdehyde  (mitochondrion)
   Genes: R02D3.1

3. RM03102, EC 1.2.1.31
   Nicotinamide adenine dinucleotide + H2O + L-2-Aminoadipate 6-semialdehyde -> Nicotinamide adenine dinucleotide - reduced + 2 H+ + L-2-Aminoadipate  (mitochondrion)
   Genes: alh-9

4. RM01939, EC 2.6.1.39
   2-Oxoglutarate + L-2-Aminoadipate <-> L-Glutamate + 2-Oxoadipate  (mitochondrion)
   Genes: TBD

5. RMC0014, EC 1.2.4.2, 2.3.1.61, 1.8.1.4
   Nicotinamide adenine dinucleotide + Coenzyme A + 2-Oxoadipate -> Nicotinamide adenine dinucleotide - reduced + CO2 + Glutaryl-CoA  (mitochondrion)
   Genes: (ogdh-1 and ogdh-2) and dlst-1 and dld-1

6. RM02488, EC 1.3.8.6
   H+ + Electron transfer flavoprotein oxidized + Glutaryl-CoA -> CO2 + Crotonoyl-CoA + Electron transfer flavoprotein reduced  (mitochondrion)
   Genes: F54D5.7

7. RM03103, EC 1.2.1.31
   H2O + Nicotinamide adenine dinucleotide phosphate + L-2-Aminoadipate 6-semialdehyde -> 2 H+ + Nicotinamide adenine dinucleotide phosphate - reduced + L-2-Aminoadipate  (mitochondrion)
   Genes: alh-9

Genes: R02D3.1, alh-9, ogdh-1, ogdh-2, dlst-1, dld-1, F54D5.7, TBD